Phenylalanine, tyrosine and tryptophan biosynthesis in Salinicoccus halodurans
Subsystem of KBase model GCF_001005905.1, a genome-scale metabolic model of Salinicoccus halodurans. It holds 18 reactions and 18 genes.
The model file names no subsystems; reactions are grouped by the subsystem or pathway that their identifiers have in BiGG, VMH, KEGG or MetaCyc, so a group may be only a fragment of its pathway.

1. ATP:shikimate 3-phosphotransferase (rxn01739_c0), EC 2.7.1.71
   ATP + Shikimate <=> ADP + H+ + 3-phosphoshikimate  (cytosol)
   Genes: AAT16_RS07095

2. Phosphoenolpyruvate:3-phosphoshikimate 5-O-(1-carboxyvinyl)-transferase (rxn02476_c0), EC 2.5.1.19
   Phosphoenolpyruvate + 3-phosphoshikimate <=> Phosphate + 5-O--1-Carboxyvinyl-3-phosphoshikimate  (cytosol)
   Genes: AAT16_RS07450

3. 5-O-(1-Carboxyvinyl)-3-phosphoshikimate phosphate-lyase (chorismate-forming) (rxn01255_c0), EC 4.2.3.5
   5-O--1-Carboxyvinyl-3-phosphoshikimate => Phosphate + Chorismate  (cytosol)
   Genes: AAT16_RS07440

4. Chorismate pyruvate-lyase (amino-accepting) (rxn00727_c0), EC 4.1.3.27
   L-Glutamine + Chorismate => Pyruvate + L-Glutamate + H+ + Anthranilate  (cytosol)
   Genes: AAT16_RS09570 and AAT16_RS09565

5. N-(5-Phospho-D-ribosyl)anthranilate:pyrophosphate phosphoribosyl-transferase (rxn00791_c0), EC 2.4.2.18
   Anthranilate + PRPP => PPi + H+ + N-5-phosphoribosyl-anthranilate  (cytosol)
   Genes: AAT16_RS03220

6. N-(5-Phospho-beta-D-ribosyl)anthranilate ketol-isomerase (rxn02508_c0), EC 5.3.1.24
   N-5-phosphoribosyl-anthranilate <=> 1-(2-carboxyphenylamino)-1-deoxyribulose 5-phosphate  (cytosol)
   Genes: AAT16_RS03230

7. 1-(2-Carboxyphenylamino)-1-deoxy-D-ribulose-5-phosphate carboxy-lyase(cyclizing) (rxn02507_c0), EC 4.1.1.48
   H+ + 1-(2-carboxyphenylamino)-1-deoxyribulose 5-phosphate => H2O + CO2 + Indoleglycerol phosphate  (cytosol)
   Genes: AAT16_RS03225

8. (1S,2R)-1-C-(indol-3-yl)glycerol 3-phosphate D-glyceraldehyde-3-phosphate-lyase (rxn01682_c0), EC 4.1.2.8, 4.2.1.20
   Indoleglycerol phosphate <=> Glyceraldehyde3-phosphate + indol  (cytosol)
   Genes: AAT16_RS03235 and AAT16_RS03240

9. L-serine hydro-lyase (adding indole; L-tryptophan-forming) (rxn00474_c0), EC 4.2.1.122, 4.2.1.20
   L-Serine + indol => H2O + L-Tryptophan  (cytosol)
   Genes: AAT16_RS03235 and AAT16_RS03240

10. chorismate pyruvate-lyase (amino-accepting; anthranilate-forming) (rxn00726_c0), EC 4.1.3.27
   NH3 + Chorismate => H2O + Pyruvate + H+ + Anthranilate  (cytosol)
   Genes: AAT16_RS09570 and AAT16_RS09565

11. Chorismate pyruvatemutase (rxn01256_c0), EC 5.4.99.5
   Chorismate => Prephenate  (cytosol)

12. Prephenate:NAD+ oxidoreductase(decarboxylating) (rxn01268_c0), EC 1.3.1.12
   NAD + Prephenate => NADH + CO2 + p-hydroxyphenylpyruvate  (cytosol)
   Genes: AAT16_RS00975

13. Prephenate:NADP+ oxidoreductase(decarboxylating) (rxn01269_c0), EC 1.3.1.13
   NADP + Prephenate => NADPH + CO2 + p-hydroxyphenylpyruvate  (cytosol)
   Genes: AAT16_RS00975

14. prephenate hydro-lyase (decarboxylating; phenylpyruvate-forming) (rxn01000_c0), EC 4.2.1.51, 4.2.1.91
   H+ + Prephenate => H2O + CO2 + Phenylpyruvate  (cytosol)
   Genes: AAT16_RS00985 and AAT16_RS11145

15. Shikimate:NADP+ 3-oxidoreductase (rxn01740_c0), EC 1.1.1.25, 1.1.1.282
   NADP + Shikimate <=> NADPH + H+ + 3-Dehydroshikimate  (cytosol)
   Genes: AAT16_RS06650

16. Phosphoenolpyruvate:D-erythrose-4-phosphate C-(1-carboxyvinyl)transferase (phosphate hydrolysing, 2-carboxy-2-oxoethyl-forming) (rxn01332_c0), EC 2.5.1.54, 4.1.2.15
   H2O + Phosphoenolpyruvate + D-Erythrose4-phosphate => Phosphate + DAHP  (cytosol)
   Genes: AAT16_RS08685 and AAT16_RS00980

17. 2-Dehydro-3-deoxy-D-arabino-heptonate 7-phosphate phosphate-lyase (cyclyzing) (rxn02212_c0), EC 4.2.3.4
   DAHP => Phosphate + 5-Dehydroquinate  (cytosol)
   Genes: AAT16_RS07445

18. 3-Dehydroquinate hydro-lyase (rxn02213_c0), EC 4.2.1.10
   5-Dehydroquinate => H2O + 3-Dehydroshikimate  (cytosol)
   Genes: AAT16_RS02820